One subsystem of VYCS01-draft (chinnyy/Gapseq_sponge_MAGs), a genome-scale metabolic model of an organism or community that the file does not name: 20 reactions and 5 genes.

- H2O + Acetyl-CoA + Oxaloacetate => H+ + CoA + Citrate in the cytosol. acetyl-CoA:oxaloacetate C-acetyltransferase (thioester-hydrolysing) (EC 2.3.3.16, 2.3.3.1, 4.1.3.7), encoded by contig_1_1160236_1161375.
- Citrate <=> Isocitrate in the cytosol. citrate hydroxymutase (EC 4.2.1.3, 4.2.1.4), encoded by contig_1_838896_836731.
- NADP + Isocitrate => CO2 + NADPH + 2-Oxoglutarate in the cytosol. Isocitrate:NADP+ oxidoreductase (decarboxylating) (EC 1.1.1.42), encoded by contig_1_1016431_1017438.
- NADP + Isocitrate <=> H+ + NADPH + Oxalosuccinate in the cytosol. Isocitrate:NADP+ oxidoreductase (decarboxylating) (EC 1.1.1.42), encoded by contig_1_1016431_1017438.
- H+ + Oxalosuccinate => CO2 + 2-Oxoglutarate in the cytosol. oxalosuccinate carboxy-lyase (2-oxoglutarate-forming) (EC 1.1.1.42), encoded by contig_1_1016431_1017438.
- NADP + D-threo-Isocitric acid <=> H+ + NADPH + Oxalosuccinate in the cytosol. Isocitrate:NADP+ oxidoreductase (EC 1.1.1.42), encoded by contig_1_1016431_1017438.
- NADP + D-erythro-Isocitric acid <=> H+ + NADPH + Oxalosuccinate in the cytosol. Isocitrate:NADP+ oxidoreductase (EC 1.1.1.42), encoded by contig_1_1016431_1017438.
- Isocitrate <=> H2O + cis-Aconitate in the cytosol. isocitrate hydro-lyase (cis-aconitate-forming) (EC 4.2.1.3, 4.2.1.4), encoded by contig_1_838896_836731.
- Citrate <=> H2O + cis-Aconitate in the cytosol. citrate hydro-lyase (cis-aconitate-forming) (EC 4.2.1.3, 4.2.1.4), encoded by contig_1_838896_836731.
- D-threo-Isocitric acid <=> H2O + cis-Aconitate in the cytosol. isocitrate hydro-lyase (cis-aconitate-forming) (EC 4.2.1.3, 4.2.1.4), encoded by contig_1_838896_836731.
- D-erythro-Isocitric acid <=> H2O + cis-Aconitate in the cytosol. isocitrate hydro-lyase (cis-aconitate-forming) (EC 4.2.1.3, 4.2.1.4), encoded by contig_1_838896_836731.
- Citrate <=> D-threo-Isocitric acid in the cytosol. citrate hydroxymutase (EC 4.2.1.3, 4.2.1.4), encoded by contig_1_838896_836731.
- NADP + D-threo-Isocitric acid => CO2 + NADPH + 2-Oxoglutarate in the cytosol. Isocitrate:NADP+ oxidoreductase (decarboxylating) (EC 1.1.1.42), encoded by contig_1_1016431_1017438.
- Citrate <=> D-erythro-Isocitric acid in the cytosol. citrate hydroxymutase (EC 4.2.1.3, 4.2.1.4), encoded by contig_1_838896_836731.
- NADP + D-erythro-Isocitric acid => CO2 + NADPH + 2-Oxoglutarate in the cytosol. Isocitrate:NADP+ oxidoreductase (decarboxylating) (EC 1.1.1.42), encoded by contig_1_1016431_1017438.
- L-Malate <=> H2O + Fumarate in the cytosol. (S)-malate hydro-lyase (fumarate-forming) (EC 4.2.1.2), encoded by contig_1_1241688_1240342.
- Fumarate + Menaquinol 8 => Succinate + Menaquinone 8 in the cytosol. fumarate reductase (EC 1.3.5.4), encoded by contig_1_326213_324888.
- Fumarate [cytosol] + mql7 [extracellular space] <=> Succinate [cytosol] + Menaquinone 7 [extracellular space]. succinate dehydrogenase (menaquinol 7:0 proton) (EC 1.3.5.4), encoded by contig_1_326213_324888.
- Fumarate + 2-Demethylmenaquinol 8 => Succinate + 2-Demethylmenaquinone 8 in the cytosol. fumarate reductase (EC 1.3.5.4), encoded by contig_1_326213_324888.
- Fumarate [cytosol] + methymenaquinol 7 [extracellular space] => Succinate [cytosol] + methylmenaquinone 7 [extracellular space]. succinate dehydrogenase (methylmenaquinol 7: 0proton) (EC 1.3.5.4), encoded by contig_1_326213_324888.

Subsystem: partial TCA cycle (obligate autotrophs)